iPfu, Genome-scale metabolic model of Pyrococcus furiosus Strain DSM 3638 (zhanglab/GEM-iPfu): "Nicotinate and nicotinamide metabolism"
Organism: an organism or community that the file does not name
3 reactions and 1 gene.

- 2 H2O + NADP → Phosphate + Proton (H+) + Nicotinamide + ADP-ribose in the cytosol. Thermal degradation of NADP+, no gene assigned. PMID 20803196, 28652302. "degradation at 50 oC"
- H2O + Nicotinamide ⇌ Ammonia + Nicotinate in the cytosol. Nicotinamide deamidase (Nm deamidase) (EC 3.5.1.19), encoded by PF1105. PMID 29555696.
- H2O + NAD → Proton (H+) + Nicotinamide + ADP-ribose in the cytosol. Thermal degradation of NAD+, no gene assigned. PMID 20803196, 28652302. "have been proved by Literature"